2-Oxocarboxylic acid metabolism - Sulfodiicoccus acidiphilus
KEGG pathway sacd01210
Organism: Sulfodiicoccus acidiphilus (Prokaryotes > Archaea > Thermoproteota > Sulfodiicoccus)
Genes are placed on KEGG's reference pathway by orthology. The organism may not use every step.
Class: Pathway map

2-Oxocarboxylic acids, also called 2-oxo acids and alpha-keto acids, are the most elementary set of metabolites that includes pyruvate (2-oxopropanoate), 2-oxobutanoate, oxaloacetate (2-oxosuccinate) and 2-oxoglutarate. This diagram illustrates the architecture of chain extension and modification reaction modules for 2-oxocarboxylic acids. The chain extension module RM001 is a tricarboxylic pathway where acetyl-CoA derived carbon is used to extend the chain length by one. The chain modification modules RM002 (including RM032) and RM033, together with a reductive amination step (RC00006 or RC00036), generate basic and branched-chain amino acids, respectively. The modification module RM030 is used in the biosynthesis of glucosinolates, a class of plant secondary metabolites, for conversion to oxime followed by addition of thio-glucose moiety. Furthermore, the chain extension from 2-oxoadipate to 2-oxosuberate is followed by coenzyme B biosynthesis in methonogenic archaea.

Citrate cycle, first carbon oxidation, oxaloacetate => 2-oxoglutarate (module M00010, complete in this genome):
1. Oxaloacetate + Acetyl-CoA => Citrate. Citrate + CoA <=> Acetyl-CoA + H2O + Oxaloacetate (R00351, EC 2.3.3.1). Catalysed by citrate synthase: HS1genome_1357.
2. Citrate => Isocitrate. Citrate <=> cis-Aconitate + H2O (R01325, EC 4.2.1.3). Catalysed by aconitate hydratase: HS1genome_0394. Then: Isocitrate <=> cis-Aconitate + H2O (R01900, EC 4.2.1.3). Catalysed by aconitate hydratase: HS1genome_0394. Alternatively: Citrate <=> Isocitrate (R01324, EC 4.2.1.3). Catalysed by aconitate hydratase: HS1genome_0394.
3. Isocitrate => 2-Oxoglutarate. Isocitrate + NADP+ <=> Oxalosuccinate + NADPH + H+ (R01899, EC 1.1.1.42). Catalysed by isocitrate dehydrogenase: HS1genome_1344. Then: Oxalosuccinate <=> 2-Oxoglutarate + CO2 (R00268, EC 1.1.1.42). Catalysed by isocitrate dehydrogenase: HS1genome_1344. Alternatively: Isocitrate + NADP+ <=> 2-Oxoglutarate + CO2 + NADPH + H+ (R00267, EC 1.1.1.42). Catalysed by isocitrate dehydrogenase: HS1genome_1344.

Lysine biosynthesis, mediated by LysW, 2-aminoadipate => lysine (module M00031, complete in this genome):
1. L-2-Aminoadipate => LysW-gamma-L-alpha-aminoadipate. L-2-Aminoadipate + alpha-Aminoadipate carrier protein LysW + ATP <=> LysW-gamma-L-alpha-aminoadipate + ADP + Orthophosphate (R09775, EC 6.3.2.43). Catalysed by [lysine-biosynthesis-protein LysW]---L-2-aminoadipate ligase: HS1genome_0848.
2. LysW-gamma-L-alpha-aminoadipate => LysW-gamma-L-alpha-aminoadipyl 6-phosphate. LysW-gamma-L-alpha-aminoadipate + ATP <=> LysW-gamma-L-alpha-aminoadipyl 6-phosphate + ADP (R09776, EC 2.7.2.17). Catalysed by [amino group carrier protein]-L-2-aminoadipate/L-glutamate 6-kinase: HS1genome_0845.
3. LysW-gamma-L-alpha-aminoadipyl 6-phosphate => LysW-gamma-L-alpha-aminoadipate 6-semialdehyde. LysW-gamma-L-alpha-aminoadipyl 6-phosphate + NADPH + H+ <=> LysW-gamma-L-alpha-aminoadipate 6-semialdehyde + NADP+ + Orthophosphate (R09777, EC 1.2.1.103). Catalysed by [amino group carrier protein]-6-phospho-L-2-aminoadipate/5-phospho-L-glutamate reductase: HS1genome_0844.
4. LysW-gamma-L-alpha-aminoadipate 6-semialdehyde => LysW-gamma-L-lysine. LysW-gamma-L-alpha-aminoadipate 6-semialdehyde + L-Glutamate <=> LysW-gamma-L-lysine + 2-Oxoglutarate (R09778, EC 2.6.1.118). Catalysed by [amino-group carrier protein]-gamma-(L-lysyl/L-ornithyl)-L-glutamate aminotransferase: HS1genome_0849.
5. LysW-gamma-L-lysine => L-Lysine. LysW-gamma-L-lysine + H2O <=> L-Lysine + alpha-Aminoadipate carrier protein LysW (R09779, EC 3.5.1.130). Catalysed by [amino group carrier protein]-lysine/ornithine hydrolase: HS1genome_0850.

Ornithine biosynthesis, mediated by LysW, glutamate => ornithine (module M00763, complete in this genome):
1. L-Glutamate => LysW-L-glutamate. L-Glutamate + alpha-Aminoadipate carrier protein LysW + ATP <=> LysW-L-glutamate + ADP + Orthophosphate (R10929, EC 6.3.2.60). Catalysed by glutamate---[amino group carrier protein] ligase: HS1genome_0140.
2. LysW-L-glutamate => LysW-L-glutamyl 5-phosphate. LysW-L-glutamate + ATP <=> LysW-L-glutamyl 5-phosphate + ADP (R10930, EC 2.7.2.19). Catalysed by [amino group carrier protein]-L-2-aminoadipate/L-glutamate 6-kinase: HS1genome_0845.
3. LysW-L-glutamyl 5-phosphate => LysW-L-glutamate 5-semialdehyde. LysW-L-glutamyl 5-phosphate + NADPH + H+ <=> LysW-L-glutamate 5-semialdehyde + NADP+ + Orthophosphate (R10931, EC 1.2.1.106). Catalysed by [amino group carrier protein]-6-phospho-L-2-aminoadipate/5-phospho-L-glutamate reductase: HS1genome_0844.
4. LysW-L-glutamate 5-semialdehyde => LysW-L-ornithine. LysW-L-glutamate 5-semialdehyde + L-Glutamate <=> LysW-L-ornithine + 2-Oxoglutarate (R10932, EC 2.6.1.-). Catalysed by [amino-group carrier protein]-gamma-(L-lysyl/L-ornithyl)-L-glutamate aminotransferase: HS1genome_0849.
5. LysW-L-ornithine => L-Ornithine. LysW-L-ornithine + H2O <=> L-Ornithine + alpha-Aminoadipate carrier protein LysW (R10933, EC 3.5.1.132). Catalysed by [amino group carrier protein]-lysine/ornithine hydrolase: HS1genome_0850.

Leucine biosynthesis, 2-oxoisovalerate => 2-oxoisocaproate (module M00432, complete in this genome):
1. 3-Methyl-2-oxobutanoic acid + Acetyl-CoA => alpha-Isopropylmalate. alpha-Isopropylmalate + CoA <=> Acetyl-CoA + 3-Methyl-2-oxobutanoic acid + H2O (R01213, EC 2.3.3.13). Catalysed by 2-isopropylmalate synthase: HS1genome_0048, HS1genome_1429, HS1genome_1516.
2. alpha-Isopropylmalate => (2R,3S)-3-Isopropylmalate. alpha-Isopropylmalate <=> 2-Isopropylmaleate + H2O (R03968, EC 4.2.1.33). Catalysed by 3-isopropylmalate/(R)-2-methylmalate dehydratase large subunit: HS1genome_1280; 3-isopropylmalate/(R)-2-methylmalate dehydratase small subunit: HS1genome_1279. Then: (2R,3S)-3-Isopropylmalate <=> 2-Isopropylmaleate + H2O (R04001, EC 4.2.1.33). Catalysed by 3-isopropylmalate/(R)-2-methylmalate dehydratase large subunit: HS1genome_1280; 3-isopropylmalate/(R)-2-methylmalate dehydratase small subunit: HS1genome_1279.
3. (2R,3S)-3-Isopropylmalate => 4-Methyl-2-oxopentanoate. (2R,3S)-3-Isopropylmalate + NAD+ <=> (2S)-2-Isopropyl-3-oxosuccinate + NADH + H+ (R04426, EC 1.1.1.85). Catalysed by 3-isopropylmalate dehydrogenase: HS1genome_0280. Then: 4-Methyl-2-oxopentanoate + CO2 <=> (2S)-2-Isopropyl-3-oxosuccinate (R01652). Non-enzymatic.

Valine/isoleucine biosynthesis, pyruvate => valine / 2-oxobutanoate => isoleucine (module M00019, partly present):
1. Pyruvate => (S)-2-Acetolactate. (S)-2-Acetolactate + CO2 <=> 2 Pyruvate (R00226, EC 2.2.1.6). Catalysed by acetolactate synthase I/II/III large subunit: HS1genome_0521, HS1genome_2093, HS1genome_2389.
2. (S)-2-Acetolactate <=> 3-Hydroxy-3-methyl-2-oxobutanoic acid (R05071, EC 1.1.1.86). Catalysed by ketol-acid reductoisomerase: HS1genome_1452, HS1genome_2391.
3. 3-Hydroxy-3-methyl-2-oxobutanoic acid => (R)-2,3-Dihydroxy-3-methylbutanoate. (R)-2,3-Dihydroxy-3-methylbutanoate + NADP+ <=> 3-Hydroxy-3-methyl-2-oxobutanoic acid + NADPH + H+ (R04440, EC 1.1.1.86). Catalysed by ketol-acid reductoisomerase: HS1genome_1452, HS1genome_2391.
Alternative to steps 2-3: (S)-2-Acetolactate => (R)-2,3-Dihydroxy-3-methylbutanoate. (R)-2,3-Dihydroxy-3-methylbutanoate + NADP+ <=> (S)-2-Acetolactate + NADPH + H+ (R04439, EC 1.1.1.86). Catalysed by ketol-acid reductoisomerase: HS1genome_1452, HS1genome_2391.
4. (R)-2,3-Dihydroxy-3-methylbutanoate => 3-Methyl-2-oxobutanoic acid. (R)-2,3-Dihydroxy-3-methylbutanoate <=> 3-Methyl-2-oxobutanoic acid + H2O (R04441, EC 4.2.1.9). Catalysed by dihydroxy-acid dehydratase: HS1genome_1598.
5. 3-Methyl-2-oxobutanoic acid <=> L-Valine. Reaction R01214. No gene is listed for this step.
6. New starting compound: 2-Oxobutanoate => (S)-2-Aceto-2-hydroxybutanoate. Pyruvate + 2-Oxobutanoate <=> (S)-2-Aceto-2-hydroxybutanoate + CO2 (R08648, EC 2.2.1.6). Catalysed by acetolactate synthase I/II/III large subunit: HS1genome_0521, HS1genome_2093, HS1genome_2389.
7. (S)-2-Aceto-2-hydroxybutanoate <=> (R)-3-Hydroxy-3-methyl-2-oxopentanoate (R05069, EC 1.1.1.86). Catalysed by ketol-acid reductoisomerase: HS1genome_1452, HS1genome_2391.
8. (R)-3-Hydroxy-3-methyl-2-oxopentanoate => (R)-2,3-Dihydroxy-3-methylpentanoate. (R)-2,3-Dihydroxy-3-methylpentanoate + NADP+ <=> (R)-3-Hydroxy-3-methyl-2-oxopentanoate + NADPH + H+ (R05068, EC 1.1.1.86). Catalysed by ketol-acid reductoisomerase: HS1genome_1452, HS1genome_2391.
9. (R)-2,3-Dihydroxy-3-methylpentanoate => (S)-3-Methyl-2-oxopentanoic acid. (R)-2,3-Dihydroxy-3-methylpentanoate <=> (S)-3-Methyl-2-oxopentanoic acid + H2O (R05070, EC 4.2.1.9). Catalysed by dihydroxy-acid dehydratase: HS1genome_1598.
10. (S)-3-Methyl-2-oxopentanoic acid <=> L-Isoleucine. Reaction R02199. No gene is listed for this step.

Isoleucine biosynthesis, pyruvate => 2-oxobutanoate (module M00535, partly present):
1. Pyruvate => (R)-2-Methylmalate. Reaction R07399. No gene is listed for this step.
2. (R)-2-Methylmalate => 2-Methylmaleate. (R)-2-Methylmalate <=> 2-Methylmaleate + H2O (R03896, EC 4.2.1.35). Catalysed by 3-isopropylmalate/(R)-2-methylmalate dehydratase large subunit: HS1genome_1280; 3-isopropylmalate/(R)-2-methylmalate dehydratase small subunit: HS1genome_1279.
3. 2-Methylmaleate => D-erythro-3-Methylmalate. 2-Methylmaleate + H2O <=> D-erythro-3-Methylmalate (R03898, EC 4.2.1.35). Catalysed by 3-isopropylmalate/(R)-2-methylmalate dehydratase large subunit: HS1genome_1280; 3-isopropylmalate/(R)-2-methylmalate dehydratase small subunit: HS1genome_1279.
4. D-erythro-3-Methylmalate => 2-Oxobutanoate. 2-Oxobutanoate + CO2 + NADH + H+ <=> D-erythro-3-Methylmalate + NAD+ (R00994, EC 1.1.1.85). Catalysed by 3-isopropylmalate dehydrogenase: HS1genome_0280.

Further reactions:
L-Aspartate => 4-Phospho-L-aspartate. ATP + L-Aspartate <=> ADP + 4-Phospho-L-aspartate (R00480, EC 2.7.2.4). Catalysed by aspartate kinase: HS1genome_1061.
4-Phospho-L-aspartate => L-Aspartate 4-semialdehyde. L-Aspartate 4-semialdehyde + Orthophosphate + NADP+ <=> 4-Phospho-L-aspartate + NADPH + H+ (R02291, EC 1.2.1.11). Catalysed by aspartate-semialdehyde dehydrogenase: HS1genome_1062.
Links 2-Oxoglutarate + L-Phenylalanine and L-Glutamate + Phenylpyruvate. L-Phenylalanine + 2-Oxoglutarate <=> Phenylpyruvate + L-Glutamate (R00694, EC 2.6.1.1). Catalysed by aspartate aminotransferase: HS1genome_0432, HS1genome_1096.
Links 2-Oxoglutarate + L-Tyrosine and L-Glutamate + 3-(4-Hydroxyphenyl)pyruvate. L-Tyrosine + 2-Oxoglutarate <=> 3-(4-Hydroxyphenyl)pyruvate + L-Glutamate (R00734, EC 2.6.1.1). Catalysed by aspartate aminotransferase: HS1genome_0432, HS1genome_1096.
2-Oxoglutarate => Succinyl-CoA. 2 Reduced ferredoxin + Succinyl-CoA + CO2 + 2 H+ <=> 2 Oxidized ferredoxin + 2-Oxoglutarate + CoA (R01197, EC 1.2.7.11, 1.2.7.3). Catalysed by 2-oxoglutarate/2-oxoacid ferredoxin oxidoreductase subunit alpha: HS1genome_1358; 2-oxoglutarate/2-oxoacid ferredoxin oxidoreductase subunit beta: HS1genome_1359.
2-Oxoglutarate => Succinyl-CoA. 2-Oxoglutarate + CoA + NAD+ <=> Succinyl-CoA + CO2 + NADH + H+ (R08549, EC 1.2.1.105). Catalysed by dihydrolipoyl dehydrogenase: HS1genome_0094, HS1genome_0101, HS1genome_0621.
2-Oxoadipate => Glutaryl-CoA. 2-Oxoadipate + CoA + NAD+ <=> Glutaryl-CoA + CO2 + NADH + H+ (R01933, EC 1.2.1.-). Catalysed by dihydrolipoyl dehydrogenase: HS1genome_0094, HS1genome_0101, HS1genome_0621.
2-Oxoadipate <=> L-2-Aminoadipate. L-2-Aminoadipate + 2-Oxoglutarate <=> 2-Oxoadipate + L-Glutamate (R01939, EC 2.6.1.39). Catalysed by 2-aminoadipate transaminase: HS1genome_0657, HS1genome_2285.
Pyruvate => Acetyl-CoA. Pyruvate + CoA + NAD+ <=> Acetyl-CoA + CO2 + NADH + H+ (R00209, EC 1.2.1.104). Catalysed by dihydrolipoyl dehydrogenase: HS1genome_0094, HS1genome_0101, HS1genome_0621.
Pyruvate => Acetyl-CoA. 2 Reduced ferredoxin + Acetyl-CoA + CO2 + 2 H+ <=> 2 Oxidized ferredoxin + Pyruvate + CoA (R01196, EC 1.2.7.1, 1.2.7.11). Catalysed by pyruvate ferredoxin oxidoreductase alpha subunit: HS1genome_2133; pyruvate ferredoxin oxidoreductase beta subunit: HS1genome_2132; pyruvate ferredoxin oxidoreductase delta subunit: HS1genome_2134; pyruvate ferredoxin oxidoreductase gamma subunit: HS1genome_2135; 2-oxoglutarate/2-oxoacid ferredoxin oxidoreductase subunit alpha: HS1genome_1358; 2-oxoglutarate/2-oxoacid ferredoxin oxidoreductase subunit beta: HS1genome_1359.
3-Methyl-2-oxobutanoic acid => 2-Methylpropanoyl-CoA. 3-Methyl-2-oxobutanoic acid + CoA + NAD+ <=> 2-Methylpropanoyl-CoA + CO2 + NADH + H+ (R01210, EC 1.2.1.25). Catalysed by dihydrolipoyl dehydrogenase: HS1genome_0094, HS1genome_0101, HS1genome_0621.
2-Oxobutanoate => Propanoyl-CoA. 2 Oxidized ferredoxin + 2-Oxobutanoate + CoA <=> 2 Reduced ferredoxin + Propanoyl-CoA + CO2 + 2 H+ (R01199, EC 1.2.7.1). Catalysed by pyruvate ferredoxin oxidoreductase alpha subunit: HS1genome_2133; pyruvate ferredoxin oxidoreductase beta subunit: HS1genome_2132; pyruvate ferredoxin oxidoreductase delta subunit: HS1genome_2134; pyruvate ferredoxin oxidoreductase gamma subunit: HS1genome_2135.
(S)-3-Methyl-2-oxopentanoic acid => (S)-2-Methylbutanoyl-CoA. (S)-3-Methyl-2-oxopentanoic acid + CoA + NAD+ <=> (S)-2-Methylbutanoyl-CoA + CO2 + NADH + H+ (R03171, EC 1.2.1.25). Catalysed by dihydrolipoyl dehydrogenase: HS1genome_0094, HS1genome_0101, HS1genome_0621.
Oxaloacetate <=> L-Aspartate. L-Aspartate + 2-Oxoglutarate <=> Oxaloacetate + L-Glutamate (R00355, EC 2.6.1.1). Catalysed by aspartate aminotransferase: HS1genome_0432, HS1genome_1096.
alpha-Isopropylmalate => (2R,3S)-3-Isopropylmalate. (2R,3S)-3-Isopropylmalate <=> alpha-Isopropylmalate (R10170, EC 4.2.1.33). Catalysed by 3-isopropylmalate/(R)-2-methylmalate dehydratase large subunit: HS1genome_1280; 3-isopropylmalate/(R)-2-methylmalate dehydratase small subunit: HS1genome_1279.
(2R,3S)-3-Isopropylmalate => 4-Methyl-2-oxopentanoate. (2R,3S)-3-Isopropylmalate + NAD+ <=> 4-Methyl-2-oxopentanoate + CO2 + NADH + H+ (R10052, EC 1.1.1.85). Catalysed by 3-isopropylmalate dehydrogenase: HS1genome_0280.
4-Methyl-2-oxopentanoate => 3-Methylbutanoyl-CoA. 4-Methyl-2-oxopentanoate + CoA + NAD+ <=> 3-Methylbutanoyl-CoA + CO2 + NADH + H+ (R01651, EC 1.2.1.25). Catalysed by dihydrolipoyl dehydrogenase: HS1genome_0094, HS1genome_0101, HS1genome_0621.
L-Alanine <=> Pyruvate. L-Alanine + Glyoxylate <=> Pyruvate + Glycine (R00369, EC 2.6.1.-). Catalysed by 2-aminoadipate transaminase: HS1genome_0657, HS1genome_2285.
2-(2'-Methylthio)ethylmalic acid <=> 3-(2'-Methylthio)ethylmalic acid (R08620, EC 4.2.1.170). Catalysed by 3-isopropylmalate/(R)-2-methylmalate dehydratase large subunit: HS1genome_1280.
2-(3'-Methylthio)propylmalic acid <=> 3-(3'-Methylthio)propylmalic acid (R08624, EC 4.2.1.170). Catalysed by 3-isopropylmalate/(R)-2-methylmalate dehydratase large subunit: HS1genome_1280.
2-(4'-Methylthio)butylmalic acid <=> 3-(4'-Methylthio)butylmalic acid (R08628, EC 4.2.1.170). Catalysed by 3-isopropylmalate/(R)-2-methylmalate dehydratase large subunit: HS1genome_1280.
2-(5'-Methylthio)pentylmalic acid <=> 3-(5'-Methylthio)pentylmalic acid (R08634, EC 4.2.1.170). Catalysed by 3-isopropylmalate/(R)-2-methylmalate dehydratase large subunit: HS1genome_1280.
2-(6'-Methylthio)hexylmalic acid <=> 3-(6'-Methylthio)hexylmalic acid (R08641, EC 4.2.1.170). Catalysed by 3-isopropylmalate/(R)-2-methylmalate dehydratase large subunit: HS1genome_1280.
2-(7'-Methylthio)heptylmalic acid <=> 3-(7'-Methylthio)heptylmalic acid (R08645, EC 4.2.1.170). Catalysed by 3-isopropylmalate/(R)-2-methylmalate dehydratase large subunit: HS1genome_1280.

Modules complete in this genome:
Lysine biosynthesis, mediated by LysW, 2-aminoadipate => lysine (M00031)
Citrate cycle, first carbon oxidation, oxaloacetate => 2-oxoglutarate (M00010)
Citrate cycle, second carbon oxidation, 2-oxoglutarate => oxaloacetate (M00011)
Ornithine biosynthesis, mediated by LysW, glutamate => ornithine (M00763)
Leucine biosynthesis, 2-oxoisovalerate => 2-oxoisocaproate (M00432)
Pyruvate oxidation, pyruvate => acetyl-CoA (M00307)

Related pathways:
Citrate cycle (TCA cycle); Arginine biosynthesis; Alanine, aspartate and glutamate metabolism; Glycine, serine and threonine metabolism; Cysteine and methionine metabolism; Valine, leucine and isoleucine biosynthesis; Lysine biosynthesis; Lysine degradation; Pyruvate metabolism; Propanoate metabolism; Methane metabolism
